Lactobacillus parafarraginis DSM 18390 = JCM 14109 (Tjmoutinho/Lactobacillus): Naphthalene degradation
Organism: Lentilactobacillus parafarraginis DSM 18390 = JCM 14109
7 reactions and 7 genes.
The model file names no subsystems; reactions are grouped by the subsystem or pathway that their identifiers have in BiGG, VMH, KEGG or MetaCyc, so a group may be only a fragment of its pathway.

1. rxn04723 (rxn04723_c), EC 1.2.1.-
   H2O + NAD + 3-Methylsalicylaldehyde ⇌ NADH + 2 H+ + 3-Methylsalicylate  (cytosol)
   Genes: 1423786_._4_._peg_._1568

2. (2-naphthyl)methanol:NAD+ oxidoreductase (rxn04736_c), EC 1.1.1.1
   NAD + (2-Naphthyl)methanol ⇌ NADH + H+ + 2-Naphthaldehyde  (cytosol)
   Genes: 1423786_._4_._peg_._1172 or 1423786_._4_._peg_._1253 or 1423786_._4_._peg_._2146 or 1423786_._4_._peg_._2585 or 1423786_._4_._peg_._2640 or 1423786_._4_._peg_._997

3. rxn04737 (rxn04737_c), EC 1.2.1.-
   H2O + NAD + 2-Naphthaldehyde ⇌ NADH + 2 H+ + 2-Naphthoic acid  (cytosol)
   Genes: 1423786_._4_._peg_._1568

4. salicylaldehyde:NAD+ oxidoreductase (rxn02107_c), EC 1.2.1.-, 1.2.1.65
   H2O + NAD + Salicylaldehyde ⇌ NADH + 2 H+ + SALC  (cytosol)
   Genes: 1423786_._4_._peg_._1568

5. 1-hydroxymethylnaphthalene:NAD+ oxidoreductase (rxn04726_c), EC 1.1.1.1
   NAD + 1-Naphthalenemethanol ⇌ NADH + H+ + 1-Naphthaldehyde  (cytosol)
   Genes: 1423786_._4_._peg_._1172 or 1423786_._4_._peg_._1253 or 1423786_._4_._peg_._2146 or 1423786_._4_._peg_._2585 or 1423786_._4_._peg_._2640 or 1423786_._4_._peg_._997

6. rxn04727 (rxn04727_c), EC 1.2.1.-
   H2O + NAD + 1-Naphthaldehyde ⇌ NADH + 2 H+ + 1-Naphthoic acid  (cytosol)
   Genes: 1423786_._4_._peg_._1568

7. rxn04744 (rxn04744_c), EC 1.2.1.-
   H2O + NAD + 4-Hydroxymethylsalicylaldehyde ⇌ NADH + 2 H+ + 4-Hydroxymethylsalicylate  (cytosol)
   Genes: 1423786_._4_._peg_._1568